Metabolic pathways - Polaromonas vacuolata (part 3 of 8)
KEGG pathway pvac01100
Organism: Polaromonas vacuolata (Prokaryotes > Bacteria > Betaproteobacteria > Polaromonas)
Projected from a reference pathway through KEGG orthologs, so not all of it need apply to this organism.

Lycopene biosynthesis, geranylgeranyl-PP => lycopene (module M00097, complete in this genome):
12) all-trans-Neurosporene <=> Lycopene. all-trans-Neurosporene + Reduced acceptor + Oxygen <=> Lycopene + Acceptor + 2 H2O (R04800, EC 1.3.99.26, 1.3.99.31). Catalysed by phytoene desaturase: crtI.

Pyrimidine deoxyribonucleotide biosynthesis, UDP => dTTP (module M00938, complete in this genome):
1) UDP <=> dUDP. Reaction R02018 (nrdZ_1, nrdZ_2, nrdA, nrdB), as in step 7 of module M00053.
2) dUDP <=> dUTP. Reaction R02331 (ndk), as in step 8 of module M00053.
3) dUTP <=> dUMP. dUTP + H2O <=> dUMP + Diphosphate (R02100, EC 3.6.1.23). Catalysed by dUTP diphosphatase: dut (HC248_02033).
4) dUMP <=> dTMP. dUMP + 5,10-Methylenetetrahydrofolate <=> Dihydrofolate + dTMP (R02101, EC 2.1.1.45). Catalysed by thymidylate synthase: thyA (HC248_02540).
5) dTMP <=> dTDP. ATP + dTMP <=> ADP + dTDP (R02094, EC 2.7.4.9). Catalysed by dTMP kinase: tmk (HC248_01681).
6) dTDP <=> dTTP. ATP + dTDP <=> ADP + dTTP (R02093, EC 2.7.4.6). Catalysed by nucleoside-diphosphate kinase: ndk.

Adenine ribonucleotide degradation, AMP => Urate (module M00958, complete in this genome):
1) AMP <=> IMP. Reaction R00181. No gene is listed for this step.
2) IMP <=> Inosine. IMP + H2O <=> Inosine + Orthophosphate (R01126, EC 3.1.3.5). Catalysed by 5'-nucleotidase: yhcR (HC248_02589), HC248_02965; 5'/3'-nucleotidase: surE (HC248_01543).
3) From the substrate of step 1: AMP <=> Adenosine. AMP + H2O <=> Adenosine + Orthophosphate (R00183, EC 3.1.3.5). Catalysed by 5'-nucleotidase: yhcR, HC248_02965; 5'/3'-nucleotidase: surE.
4) Adenosine <=> Inosine. Adenosine + H2O <=> Inosine + Ammonia (R01560, EC 3.5.4.4). Catalysed by purine-nucleoside/S-methyl-5'-thioadenosine phosphorylase / adenosine deaminase: yfiH (HC248_01589).
5) Inosine <=> Hypoxanthine. Inosine + Orthophosphate <=> Hypoxanthine + alpha-D-Ribose 1-phosphate (R01863, EC 2.4.2.1). Catalysed by purine-nucleoside/S-methyl-5'-thioadenosine phosphorylase / adenosine deaminase: yfiH; purine/pyrimidine-nucleoside phosphorylase: ppnP (HC248_02653).
6) Hypoxanthine <=> Xanthine. Hypoxanthine + NAD+ + H2O <=> Xanthine + NADH + H+ (R01768, EC 1.17.1.4). Catalysed by xanthine dehydrogenase small subunit: kdhB (HC248_00740); xanthine dehydrogenase large subunit: pucD (HC248_00739).
7) Xanthine <=> Urate. Xanthine + NAD+ + H2O <=> Urate + NADH + H+ (R02103, EC 1.17.1.4). Catalysed by xanthine dehydrogenase small subunit: kdhB; xanthine dehydrogenase large subunit: pucD.

Guanine ribonucleotide biosynthesis, IMP => GDP,GTP (module M00050, complete in this genome):
1) IMP <=> Xanthosine 5'-phosphate. IMP + NAD+ + H2O <=> Xanthosine 5'-phosphate + NADH + H+ (R01130, EC 1.1.1.205). Catalysed by IMP dehydrogenase: guaB (HC248_01698).
2) Xanthosine 5'-phosphate <=> GMP. ATP + Xanthosine 5'-phosphate + Ammonia <=> AMP + Diphosphate + GMP (R01230, EC 6.3.5.2). Catalysed by GMP synthase (glutamine-hydrolysing): guaA (HC248_01697). Alternatively: ATP + Xanthosine 5'-phosphate + L-Glutamine + H2O <=> AMP + Diphosphate + GMP + L-Glutamate (R01231, EC 6.3.5.2). Catalysed by GMP synthase (glutamine-hydrolysing): guaA.
3) GMP <=> GDP. ATP + GMP <=> ADP + GDP (R00332, EC 2.7.4.8). Catalysed by guanylate kinase: gmk (HC248_00667).
4) GDP <=> GTP. ATP + GDP <=> ADP + GTP (R00330, EC 2.7.4.6). Catalysed by nucleoside-diphosphate kinase: ndk.

Pyrimidine ribonucleotide biosynthesis, UMP => UDP/UTP,CDP/CTP (module M00052, complete in this genome):
1) UMP <=> UDP. ATP + UMP <=> ADP + UDP (R00158, EC 2.7.4.22). Catalysed by uridylate kinase: pyrH (HC248_02212).
2) UDP <=> UTP. ATP + UDP <=> ADP + UTP (R00156, EC 2.7.4.6). Catalysed by nucleoside-diphosphate kinase: ndk.
3) UTP <=> CTP. ATP + UTP + Ammonia <=> ADP + Orthophosphate + CTP (R00571, EC 6.3.4.2). Catalysed by CTP synthase: pyrG (HC248_02035). Alternatively: ATP + UTP + L-Glutamine + H2O <=> ADP + Orthophosphate + CTP + L-Glutamate (R00573, EC 6.3.4.2). Catalysed by CTP synthase: pyrG.
4) CTP <=> CDP. ATP + CDP <=> ADP + CTP (R00570, EC 2.7.4.6). Catalysed by nucleoside-diphosphate kinase: ndk.

ADP-LDmanHep biosynthesis, sedoheptulose-7P => ADP-LDmanHep (module M00064, complete in this genome):
1) Sedoheptulose 7-phosphate <=> D-glycero-beta-D-manno-Heptose 7-phosphate (R05645, EC 5.3.1.28). Catalysed by D-sedoheptulose 7-phosphate isomerase: gmhA (HC248_00257).
2) D-glycero-beta-D-manno-Heptose 7-phosphate <=> D-glycero-beta-D-manno-Heptose 1,7-bisphosphate. ATP + D-glycero-beta-D-manno-Heptose 7-phosphate <=> ADP + D-glycero-beta-D-manno-Heptose 1,7-bisphosphate (R05646, EC 2.7.1.167). Catalysed by D-glycero-beta-D-manno-heptose-7-phosphate kinase: rfaE (HC248_00817).
3) D-glycero-beta-D-manno-Heptose 1,7-bisphosphate <=> D-glycero-beta-D-manno-Heptose 1-phosphate. D-glycero-beta-D-manno-Heptose 1,7-bisphosphate + H2O <=> D-glycero-beta-D-manno-Heptose 1-phosphate + Orthophosphate (R05647, EC 3.1.3.82). Catalysed by D-glycero-D-manno-heptose 1,7-bisphosphate phosphatase: HC248_03122.
4) D-glycero-beta-D-manno-Heptose 1-phosphate <=> ADP-D-glycero-beta-D-manno-heptose. ATP + D-glycero-beta-D-manno-Heptose 1-phosphate <=> Diphosphate + ADP-D-glycero-beta-D-manno-heptose (R05644, EC 2.7.7.70). Catalysed by D-glycero-beta-D-manno-heptose 1-phosphate adenylyltransferase: HC248_03462.
5) ADP-D-glycero-beta-D-manno-heptose <=> ADP-L-glycero-beta-D-manno-heptose (R05176, EC 5.1.3.20). Catalysed by ADP-L-glycero-D-manno-heptose 6-epimerase: hldD (HC248_00816).

NAD biosynthesis, aspartate => quinolinate => NAD (module M00115, complete in this genome):
1) L-Aspartate <=> Iminoaspartate. L-Aspartate + Oxygen <=> Iminoaspartate + Hydrogen peroxide (R00481, EC 1.4.3.16). Catalysed by L-aspartate oxidase: nadB (HC248_00854).
2) Iminoaspartate <=> Quinolinate. Quinolinate + 2 H2O + Orthophosphate <=> Iminoaspartate + Glycerone phosphate (R04292, EC 2.5.1.72). Catalysed by quinolinate synthase: nadA (HC248_00853).
3) Quinolinate <=> Nicotinate D-ribonucleotide. Nicotinate D-ribonucleotide + Diphosphate + CO2 <=> Quinolinate + 5-Phospho-alpha-D-ribose 1-diphosphate (R03348, EC 2.4.2.19). Catalysed by nicotinate-nucleotide pyrophosphorylase (carboxylating): nadC (HC248_00852).
4) Nicotinate D-ribonucleotide <=> Deamino-NAD+. ATP + Nicotinate D-ribonucleotide <=> Diphosphate + Deamino-NAD+ (R03005, EC 2.7.7.18). Catalysed by nicotinate-nucleotide adenylyltransferase: nadD (HC248_01864).
5) Deamino-NAD+ <=> NAD+. ATP + Deamino-NAD+ + L-Glutamine + H2O <=> AMP + Diphosphate + NAD+ + L-Glutamate (R00257, EC 6.3.5.1). Catalysed by NAD+ synthase (glutamine-hydrolysing): nadE (HC248_02093).

Pentose phosphate pathway, non-oxidative phase, fructose-6P => ribose-5P (module M00007, complete in this genome):
1) D-Fructose 6-phosphate + D-Glyceraldehyde 3-phosphate <=> D-Erythrose 4-phosphate + D-Xylulose 5-phosphate (R01067, EC 2.2.1.1). Catalysed by transketolase: tktA (HC248_03509).
2) D-Erythrose 4-phosphate + D-Fructose 6-phosphate <=> Sedoheptulose 7-phosphate + D-Glyceraldehyde 3-phosphate. Sedoheptulose 7-phosphate + D-Glyceraldehyde 3-phosphate <=> D-Erythrose 4-phosphate + D-Fructose 6-phosphate (R08575, EC 2.2.1.2). Catalysed by transaldolase: tal (HC248_02954).
3) Sedoheptulose 7-phosphate + D-Glyceraldehyde 3-phosphate <=> D-Ribose 5-phosphate + D-Xylulose 5-phosphate (R01641, EC 2.2.1.1). Catalysed by transketolase: tktA.
4) D-Xylulose 5-phosphate <=> D-Ribulose 5-phosphate. D-Ribulose 5-phosphate <=> D-Xylulose 5-phosphate (R01529, EC 5.1.3.1). Catalysed by ribulose-phosphate 3-epimerase: rpe (HC248_03354).
5) D-Ribulose 5-phosphate <=> D-Ribose 5-phosphate. D-Ribose 5-phosphate <=> D-Ribulose 5-phosphate (R01056, EC 5.3.1.6). Catalysed by ribose 5-phosphate isomerase A: rpiA (HC248_02154).

Coenzyme A biosynthesis, pantothenate => CoA (module M00120, complete in this genome):
1) Pantothenate <=> D-4'-Phosphopantothenate. ATP + Pantothenate <=> ADP + D-4'-Phosphopantothenate (R03018, EC 2.7.1.33). Catalysed by type III pantothenate kinase: coaX (HC248_00388).
2) D-4'-Phosphopantothenate <=> (R)-4'-Phosphopantothenoyl-L-cysteine. CTP + D-4'-Phosphopantothenate + L-Cysteine <=> CMP + Diphosphate + (R)-4'-Phosphopantothenoyl-L-cysteine (R04231, EC 6.3.2.5). Catalysed by phosphopantothenoylcysteine decarboxylase / phosphopantothenate---cysteine ligase: coaBC (HC248_02034).
3) (R)-4'-Phosphopantothenoyl-L-cysteine <=> Pantetheine 4'-phosphate. (R)-4'-Phosphopantothenoyl-L-cysteine <=> Pantetheine 4'-phosphate + CO2 (R03269, EC 4.1.1.36). Catalysed by phosphopantothenoylcysteine decarboxylase / phosphopantothenate---cysteine ligase: coaBC.
4) Pantetheine 4'-phosphate <=> Dephospho-CoA. ATP + Pantetheine 4'-phosphate <=> Diphosphate + Dephospho-CoA (R03035, EC 2.7.7.3). Catalysed by pantetheine-phosphate adenylyltransferase: coaD (HC248_02729).
5) Dephospho-CoA <=> CoA. ATP + Dephospho-CoA <=> ADP + CoA (R00130, EC 2.7.1.24). Catalysed by dephospho-CoA kinase: coaE_1 (HC248_00529).

Biotin biosynthesis, pimeloyl-ACP/CoA => biotin (module M00123, complete in this genome):
1) Pimeloyl-[acyl-carrier protein] <=> 8-Amino-7-oxononanoate. Pimeloyl-[acyl-carrier protein] + L-Alanine <=> 8-Amino-7-oxononanoate + Acyl-carrier protein + CO2 (R10124, EC 2.3.1.47). Catalysed by 8-amino-7-oxononanoate synthase: bioF_2 (HC248_02864).
2) New starting compound: Pimeloyl-CoA <=> 8-Amino-7-oxononanoate. Pimeloyl-CoA + L-Alanine <=> 8-Amino-7-oxononanoate + CoA + CO2 (R03210, EC 2.3.1.47). Catalysed by 8-amino-7-oxononanoate synthase: bioF_2.
3) 8-Amino-7-oxononanoate <=> 7,8-Diaminononanoate. S-Adenosyl-L-methionine + 8-Amino-7-oxononanoate <=> S-Adenosyl-4-methylthio-2-oxobutanoate + 7,8-Diaminononanoate (R03231, EC 2.6.1.62). Catalysed by adenosylmethionine---8-amino-7-oxononanoate aminotransferase: bioA (HC248_02862).
4) 7,8-Diaminononanoate <=> Dethiobiotin. ATP + 7,8-Diaminononanoate + CO2 <=> ADP + Orthophosphate + Dethiobiotin (R03182, EC 6.3.3.3). Catalysed by dethiobiotin synthetase: bioD1 (HC248_02863).
5) Dethiobiotin <=> Biotin. Dethiobiotin + Sulfur donor + 2 S-Adenosyl-L-methionine + 2 e- + 2 H+ <=> Biotin + 2 L-Methionine + 2 5'-Deoxyadenosine (R01078, EC 2.8.1.6). Catalysed by biotin synthase: bioB (HC248_02865).

Molybdenum cofactor biosynthesis, GTP => molybdenum cofactor (module M00880, complete in this genome):
1) GTP <=> (8S)-3',8-Cyclo-7,8-dihydroguanosine 5'-triphosphate. GTP + S-Adenosyl-L-methionine + Reduced acceptor <=> (8S)-3',8-Cyclo-7,8-dihydroguanosine 5'-triphosphate + 5'-Deoxyadenosine + L-Methionine + Acceptor (R09394, EC 4.1.99.22). Catalysed by GTP 3',8-cyclase: moaA (HC248_02099).
2) (8S)-3',8-Cyclo-7,8-dihydroguanosine 5'-triphosphate <=> Precursor Z. (8S)-3',8-Cyclo-7,8-dihydroguanosine 5'-triphosphate + H2O <=> Precursor Z + Diphosphate (R11372, EC 4.6.1.17). Catalysed by cyclic pyranopterin monophosphate synthase: moaC2 (HC248_03479).
3) Precursor Z <=> Molybdopterin. Precursor Z + 2 Thiocarboxy-[sulfur-carrier protein] <=> Molybdopterin + 2 Sulfur-carrier protein (R09395, EC 2.8.1.12). Catalysed by molybdopterin synthase catalytic subunit: moaE (HC248_02363).
4) Molybdopterin <=> Adenylated molybdopterin. ATP + Molybdopterin <=> Diphosphate + Adenylated molybdopterin (R09726, EC 2.7.7.75). Catalysed by molybdopterin adenylyltransferase: mog (HC248_01218).
5) Adenylated molybdopterin <=> Molybdoenzyme molybdenum cofactor. Adenylated molybdopterin + Molybdate <=> Molybdoenzyme molybdenum cofactor + AMP + H2O (R09735, EC 2.10.1.1). Catalysed by molybdopterin molybdotransferase: moeA_1 (HC248_02101), moeA_2 (HC248_02365).

Adenine ribonucleotide biosynthesis, IMP => ADP,ATP (module M00049, complete in this genome):
1) IMP <=> N6-(1,2-Dicarboxyethyl)-AMP. GTP + IMP + L-Aspartate <=> GDP + Orthophosphate + N6-(1,2-Dicarboxyethyl)-AMP (R01135, EC 6.3.4.4). Catalysed by adenylosuccinate synthase: purA (HC248_01278).
2) N6-(1,2-Dicarboxyethyl)-AMP <=> AMP. N6-(1,2-Dicarboxyethyl)-AMP <=> Fumarate + AMP (R01083, EC 4.3.2.2). Catalysed by adenylosuccinate lyase: purB.
3) AMP <=> ADP. ATP + AMP <=> 2 ADP (R00127, EC 2.7.4.3). Catalysed by adenylate kinase: adk (HC248_01648).
4) ADP <=> ATP. ATP + NDP <=> ADP + Nucleoside triphosphate (R00331, EC 2.7.4.6). Catalysed by nucleoside-diphosphate kinase: ndk.

CMP-KDO biosynthesis, ribulose-5P => CMP-KDO (module M00063, complete in this genome):
1) D-Ribulose 5-phosphate <=> D-Arabinose 5-phosphate. D-Arabinose 5-phosphate <=> D-Ribulose 5-phosphate (R01530, EC 5.3.1.13). Catalysed by arabinose-5-phosphate isomerase: kdsD_2 (HC248_03530).
2) D-Arabinose 5-phosphate <=> 3-Deoxy-D-manno-octulosonate 8-phosphate. 3-Deoxy-D-manno-octulosonate 8-phosphate + Orthophosphate <=> Phosphoenolpyruvate + D-Arabinose 5-phosphate + H2O (R03254, EC 2.5.1.55). Catalysed by 2-dehydro-3-deoxyphosphooctonate aldolase (KDO 8-P synthase): kdsA (HC248_02036).
3) 3-Deoxy-D-manno-octulosonate 8-phosphate <=> 3-Deoxy-D-manno-octulosonate. 3-Deoxy-D-manno-octulosonate 8-phosphate + H2O <=> 3-Deoxy-D-manno-octulosonate + Orthophosphate (R03350, EC 3.1.3.45). Catalysed by 3-deoxy-D-manno-octulosonate 8-phosphate phosphatase (KDO 8-P phosphatase): kdsC (HC248_03529).
4) 3-Deoxy-D-manno-octulosonate <=> CMP-3-deoxy-D-manno-octulosonate. CTP + 3-Deoxy-D-manno-octulosonate <=> Diphosphate + CMP-3-deoxy-D-manno-octulosonate (R03351, EC 2.7.7.38). Catalysed by 3-deoxy-manno-octulosonate cytidylyltransferase (CMP-KDO synthetase): kdsB (HC248_01649).

C1-unit interconversion, prokaryotes (module M00140, complete in this genome):
1) Tetrahydrofolate <=> 5,10-Methylenetetrahydrofolate. 5,10-Methylenetetrahydrofolate + Glycine + H2O <=> Tetrahydrofolate + L-Serine (R00945, EC 2.1.2.1). Catalysed by glycine hydroxymethyltransferase: glyA (HC248_01127).
2) 5,10-Methylenetetrahydrofolate <=> 5,10-Methenyltetrahydrofolate. 5,10-Methylenetetrahydrofolate + NADP+ <=> 5,10-Methenyltetrahydrofolate + NADPH (R01220, EC 1.5.1.5). Catalysed by methylenetetrahydrofolate dehydrogenase (NADP+) / methenyltetrahydrofolate cyclohydrolase: folD (HC248_02191).
3) 5,10-Methenyltetrahydrofolate <=> 10-Formyltetrahydrofolate. 5,10-Methenyltetrahydrofolate + H2O <=> 10-Formyltetrahydrofolate + H+ (R01655, EC 3.5.4.9). Catalysed by methylenetetrahydrofolate dehydrogenase (NADP+) / methenyltetrahydrofolate cyclohydrolase: folD.
4) 10-Formyltetrahydrofolate <=> Tetrahydrofolate. Tetrahydrofolate + Formate + ATP <=> ADP + Orthophosphate + 10-Formyltetrahydrofolate (R00943, EC 6.3.4.3). Catalysed by formate--tetrahydrofolate ligase: fhs (HC248_00076).

Glycine cleavage system (module M00621, complete in this genome):
1) Glycine + Lipoylprotein <=> [Protein]-S8-aminomethyldihydrolipoyllysine + CO2 (R03425, EC 1.4.4.2). Catalysed by glycine cleavage system P protein (glycine dehydrogenase): gcvP (HC248_02525).
2) [Protein]-S8-aminomethyldihydrolipoyllysine + Tetrahydrofolate <=> Dihydrolipoylprotein + 5,10-Methylenetetrahydrofolate + Ammonia (R04125, EC 2.1.2.10). Catalysed by glycine cleavage system T protein (aminomethyltransferase): gcvT (HC248_02523).
3) Dihydrolipoylprotein <=> Lipoylprotein. Dihydrolipoylprotein + NAD+ <=> Lipoylprotein + NADH + H+ (R03815, EC 1.8.1.4). Catalysed by dihydrolipoyl dehydrogenase: lpd_2, lpdA.
4) From the substrate of step 2: Glycine + Tetrahydrofolate <=> Ammonia + 5,10-Methylenetetrahydrofolate. Glycine + Tetrahydrofolate + NAD+ <=> 5,10-Methylenetetrahydrofolate + Ammonia + CO2 + NADH + H+ (R01221, EC 1.4.1.27). Catalysed by glycine cleavage system P protein (glycine dehydrogenase): gcvP; dihydrolipoyl dehydrogenase: lpd_2, lpdA; glycine cleavage system T protein (aminomethyltransferase): gcvT; glycine cleavage system H protein: gcvH (HC248_02524).

Leucine biosynthesis, 2-oxoisovalerate => 2-oxoisocaproate (module M00432, complete in this genome):
1) 3-Methyl-2-oxobutanoic acid + Acetyl-CoA <=> alpha-Isopropylmalate. alpha-Isopropylmalate + CoA <=> Acetyl-CoA + 3-Methyl-2-oxobutanoic acid + H2O (R01213, EC 2.3.3.13). Catalysed by 2-isopropylmalate synthase: leuA_1 (HC248_02080), leuA_2 (HC248_02081).
2) alpha-Isopropylmalate => (2R,3S)-3-Isopropylmalate. alpha-Isopropylmalate <=> 2-Isopropylmaleate + H2O (R03968, EC 4.2.1.33). Catalysed by 3-isopropylmalate/(R)-2-methylmalate dehydratase large subunit: leuC_1 (HC248_00947), leuC_2 (HC248_01144); 3-isopropylmalate/(R)-2-methylmalate dehydratase small subunit: leuD1 (HC248_00946), dmdB (HC248_01143). Then: (2R,3S)-3-Isopropylmalate <=> 2-Isopropylmaleate + H2O (R04001, EC 4.2.1.33). Catalysed by 3-isopropylmalate/(R)-2-methylmalate dehydratase large subunit: leuC_1, leuC_2; 3-isopropylmalate/(R)-2-methylmalate dehydratase small subunit: leuD1, dmdB.
3) (2R,3S)-3-Isopropylmalate <=> 4-Methyl-2-oxopentanoate. (2R,3S)-3-Isopropylmalate + NAD+ <=> (2S)-2-Isopropyl-3-oxosuccinate + NADH + H+ (R04426, EC 1.1.1.85). Catalysed by 3-isopropylmalate dehydrogenase: leuB (HC248_00945). Then: 4-Methyl-2-oxopentanoate + CO2 <=> (2S)-2-Isopropyl-3-oxosuccinate (R01652). Non-enzymatic.

Fatty acid biosynthesis, initiation (module M00082, complete in this genome):
1) Acetyl-CoA <=> Malonyl-CoA. ATP + Acetyl-CoA + HCO3- <=> ADP + Orthophosphate + Malonyl-CoA (R00742, EC 6.4.1.2). Catalysed by acetyl-CoA carboxylase, biotin carboxylase subunit: accC (HC248_02796); acetyl-CoA carboxylase carboxyl transferase subunit alpha: accA (HC248_01138); acetyl-CoA carboxylase carboxyl transferase subunit beta: accD (HC248_00938); acetyl-CoA carboxylase biotin carboxyl carrier protein: accB (HC248_02797).
2) Malonyl-CoA <=> Malonyl-[acyl-carrier protein]. Malonyl-CoA + Acyl-carrier protein <=> CoA + Malonyl-[acyl-carrier protein] (R01626, EC 2.3.1.39). Catalysed by [acyl-carrier-protein] S-malonyltransferase: fabD (HC248_00783).
3) From the substrate of step 1: Acetyl-CoA <=> Acetyl-[acyl-carrier protein]. Reaction R01624. No gene is listed for this step.
4) Acetyl-[acyl-carrier protein] + Malonyl-[acyl-carrier protein] <=> Acetoacetyl-[acp]. Reaction R04355 (fabF_1), as in step 1 of module M00083.
* Alternative to steps 3-4: Acetyl-CoA + Malonyl-[acyl-carrier protein] <=> Acetoacetyl-[acp]. Acetyl-CoA + Malonyl-[acyl-carrier protein] <=> Acetoacetyl-[acp] + CoA + CO2 (R10707, EC 2.3.1.180). Catalysed by 3-oxoacyl-[acyl-carrier-protein] synthase III: fabH (HC248_00780).

dTDP-L-Rha biosynthesis, Glc-1P => dTDP-L-Rha (module M00793, complete in this genome):
1) D-Glucose 1-phosphate <=> dTDP-glucose. dTTP + D-Glucose 1-phosphate <=> Diphosphate + dTDP-glucose (R02328, EC 2.7.7.24). Catalysed by glucose-1-phosphate thymidylyltransferase: rmlA_1 (HC248_01055), rmlA_2 (HC248_03137).
2) dTDP-glucose <=> dTDP-4-oxo-6-deoxy-D-glucose. dTDP-glucose <=> dTDP-4-oxo-6-deoxy-D-glucose + H2O (R06513, EC 4.2.1.46). Catalysed by dTDP-glucose 4,6-dehydratase: rfbB_1 (HC248_01052), rfbB_2 (HC248_03139).
3) dTDP-4-oxo-6-deoxy-D-glucose <=> dTDP-4-dehydro-beta-L-rhamnose (R06514, EC 5.1.3.13). Catalysed by dTDP-4-dehydrorhamnose 3,5-epimerase: rmlC_1 (HC248_01056), rmlC_2 (HC248_03136).
4) dTDP-4-dehydro-beta-L-rhamnose <=> dTDP-L-rhamnose. dTDP-L-rhamnose + NADP+ <=> dTDP-4-dehydro-beta-L-rhamnose + NADPH + H+ (R02777, EC 1.1.1.133). Catalysed by dTDP-4-dehydrorhamnose reductase: rmlD (HC248_00277), rfbD_1 (HC248_01053), rfbD_3 (HC248_03138).

Lipoic acid biosynthesis, plants and bacteria, octanoyl-ACP => dihydrolipoyl-E2/H (module M00881, complete in this genome):
1) Octanoyl-[acp] <=> [Lipoyl-carrier protein E2]-N6-octanoyl-L-lysine. Octanoyl-[acp] + Lipoyl-carrier protein E2 <=> [Lipoyl-carrier protein E2]-N6-octanoyl-L-lysine + Acyl-carrier protein (R12427, EC 2.3.1.181). Catalysed by lipoyl(octanoyl) transferase: lipB (HC248_00181).
2) [Lipoyl-carrier protein E2]-N6-octanoyl-L-lysine <=> Enzyme N6-(dihydrolipoyl)lysine. [Lipoyl-carrier protein E2]-N6-octanoyl-L-lysine + [Fe-S] cluster scaffold protein carrying a [4Fe-4S]2+ cluster + 2 S-Adenosyl-L-methionine + 2 Reduced [2Fe-2S] ferredoxin + 8 H+ <=> Enzyme N6-(dihydrolipoyl)lysine + [Fe-S] cluster scaffold protein + 2 Hydrogen sulfide + 4 Fe2+ + 2 L-Methionine + 2 5'-Deoxyadenosine + 2 Oxidized [2Fe-2S] ferredoxin (R12423, EC 2.8.1.8). Catalysed by lipoyl synthase: lipA (HC248_00180).
3) From the substrate of step 1: Octanoyl-[acp] <=> [Glycine cleavage system H]-N6-octanoyl-L-lysine. Octanoyl-[acp] + Glycine cleavage system H <=> [Glycine cleavage system H]-N6-octanoyl-L-lysine + Acyl-carrier protein (R12428, EC 2.3.1.181). Catalysed by lipoyl(octanoyl) transferase: lipB.
4) [Glycine cleavage system H]-N6-octanoyl-L-lysine <=> Dihydrolipoylprotein. [Glycine cleavage system H]-N6-octanoyl-L-lysine + [Fe-S] cluster scaffold protein carrying a [4Fe-4S]2+ cluster + 2 S-Adenosyl-L-methionine + 2 Reduced [2Fe-2S] ferredoxin + 8 H+ <=> Dihydrolipoylprotein + [Fe-S] cluster scaffold protein + 2 Hydrogen sulfide + 4 Fe2+ + 2 L-Methionine + 2 5'-Deoxyadenosine + 2 Oxidized [2Fe-2S] ferredoxin (R12424, EC 2.8.1.8). Catalysed by lipoyl synthase: lipA.

Guanine ribonucleotide degradation, GMP => Urate (module M00959, complete in this genome):
1) GMP <=> Guanosine. GMP + H2O <=> Guanosine + Orthophosphate (R01227, EC 3.1.3.5). Catalysed by 5'-nucleotidase: yhcR, HC248_02965; 5'/3'-nucleotidase: surE.
2) Guanosine <=> Guanine. Guanosine + Orthophosphate <=> Guanine + alpha-D-Ribose 1-phosphate (R02147, EC 2.4.2.1). Catalysed by purine-nucleoside/S-methyl-5'-thioadenosine phosphorylase / adenosine deaminase: yfiH; purine/pyrimidine-nucleoside phosphorylase: ppnP.
3) Guanine <=> Xanthine. Guanine + H2O <=> Xanthine + Ammonia (R01676, EC 3.5.4.3). Catalysed by guanine deaminase: guaD (HC248_02701).
4) Xanthine <=> Urate. Reaction R02103 (kdhB, pucD), as in step 7 of module M00958.

UDP-GalNAcA biosynthesis, UDP-GlcNAc => UDP-GalNAcA (module M01036, complete in this genome):
1) UDP-N-acetyl-alpha-D-glucosamine <=> UDP-N-acetyl-2-amino-2-deoxy-D-glucuronate. UDP-N-acetyl-alpha-D-glucosamine + 2 NAD+ + H2O <=> UDP-N-acetyl-2-amino-2-deoxy-D-glucuronate + 2 NADH + 2 H+ (R00421, EC 1.1.1.136). Catalysed by UDP-N-acetyl-D-glucosamine/UDP-N-acetyl-D-galactosamine dehydrogenase: wbpA (HC248_01050).
2) UDP-N-acetyl-2-amino-2-deoxy-D-glucuronate <=> UDP-N-acetyl-D-galactosaminuronic acid (R08706, EC 5.1.3.45). Catalysed by UDP-N-acetylglucosamine/UDP-N-acetyl-alpha-D-glucosaminouronate 4-epimerase: wbgU (HC248_01051).
3) From the substrate of step 1: UDP-N-acetyl-alpha-D-glucosamine <=> UDP-N-acetyl-D-galactosamine (R00418, EC 5.1.3.7). Catalysed by UDP-N-acetylglucosamine/UDP-N-acetyl-alpha-D-glucosaminouronate 4-epimerase: wbgU.
4) UDP-N-acetyl-D-galactosamine <=> UDP-N-acetyl-D-galactosaminuronic acid. UDP-N-acetyl-D-galactosamine + 2 NAD+ + H2O <=> UDP-N-acetyl-D-galactosaminuronic acid + 2 NADH + 2 H+ (R06894, EC 1.1.1.-). Catalysed by UDP-N-acetyl-D-glucosamine/UDP-N-acetyl-D-galactosamine dehydrogenase: wbpA.

UDP-MurNAc biosynthesis, anhMurNAc => UDP-MurNAc (module M00996, complete in this genome):
1) 1,6-Anhydro-N-acetyl-beta-muramate <=> N-Acetylmuramic acid 6-phosphate. ATP + 1,6-Anhydro-N-acetyl-beta-muramate + H2O <=> ADP + N-Acetylmuramic acid 6-phosphate (R12755, EC 2.7.1.170). Catalysed by anhydro-N-acetylmuramic acid kinase: anmK (HC248_03089).
2) N-Acetylmuramic acid 6-phosphate <=> N-Acetylmuramate. N-Acetylmuramic acid 6-phosphate + H2O <=> N-Acetylmuramate + Orthophosphate (R11785, EC 3.1.3.105). Catalysed by N-acetyl-D-muramate 6-phosphate phosphatase: mupP (HC248_00830).
3) N-Acetylmuramate <=> N-Acetylmuramic acid alpha-1-phosphate. N-Acetylmuramate + ATP <=> N-Acetylmuramic acid alpha-1-phosphate + ADP (R11024, EC 2.7.1.221). Catalysed by N-acetylmuramate 1-kinase: amgK (HC248_03518).
4) N-Acetylmuramic acid alpha-1-phosphate <=> UDP-N-acetylmuramate. N-Acetylmuramic acid alpha-1-phosphate + UTP <=> UDP-N-acetylmuramate + Diphosphate (R11025, EC 2.7.7.99). Catalysed by N-acetyl-alpha-D-muramate 1-phosphate uridylyltransferase: murU (HC248_03510).

Serine biosynthesis, glycerate-3P => serine (module M00020, complete in this genome):
1) 3-Phospho-D-glycerate <=> 3-Phosphonooxypyruvate. 3-Phospho-D-glycerate + NAD+ <=> 3-Phosphonooxypyruvate + NADH + H+ (R01513, EC 1.1.1.95). Catalysed by D-3-phosphoglycerate dehydrogenase / 2-oxoglutarate reductase: HC248_00633, HC248_01644, serA (HC248_01673).
2) 3-Phosphonooxypyruvate <=> O-Phospho-L-serine. O-Phospho-L-serine + 2-Oxoglutarate <=> 3-Phosphonooxypyruvate + L-Glutamate (R04173, EC 2.6.1.52). Catalysed by phosphoserine aminotransferase: serC (HC248_00825).
3) O-Phospho-L-serine <=> L-Serine. O-Phospho-L-serine + H2O <=> L-Serine + Orthophosphate (R00582, EC 3.1.3.3). Catalysed by phosphoserine phosphatase: serB (HC248_01313).

Phenylalanine biosynthesis, chorismate => phenylpyruvate => phenylalanine (module M00024, complete in this genome):
1) Chorismate <=> Prephenate (R01715, EC 5.4.99.5). Catalysed by chorismate mutase / prephenate dehydratase: pheA (HC248_00824).
2) Prephenate <=> Phenylpyruvate. Prephenate <=> Phenylpyruvate + H2O + CO2 (R01373, EC 4.2.1.51). Catalysed by chorismate mutase / prephenate dehydratase: pheA.
3) Phenylpyruvate <=> L-Phenylalanine. L-Phenylalanine + 2-Oxoglutarate <=> Phenylpyruvate + L-Glutamate (R00694, EC 2.6.1.57, 2.6.1.9). Catalysed by histidinol-phosphate aminotransferase: hisC, hisC2; aromatic-amino-acid transaminase: tyrB (HC248_02390).

Tyrosine biosynthesis, chorismate => HPP => tyrosine (module M00025, complete in this genome):
1) Chorismate <=> Prephenate. Reaction R01715 (pheA), as in step 1 of module M00024.
2) Prephenate <=> 3-(4-Hydroxyphenyl)pyruvate. Prephenate + NAD+ <=> 3-(4-Hydroxyphenyl)pyruvate + CO2 + NADH + H+ (R01728, EC 1.3.1.12). Catalysed by prephenate dehydrogenase: tyrC (HC248_00823).
3) 3-(4-Hydroxyphenyl)pyruvate <=> L-Tyrosine. L-Tyrosine + 2-Oxoglutarate <=> 3-(4-Hydroxyphenyl)pyruvate + L-Glutamate (R00734, EC 2.6.1.57, 2.6.1.9). Catalysed by histidinol-phosphate aminotransferase: hisC, hisC2; aromatic-amino-acid transaminase: tyrB.

Proline biosynthesis, glutamate => proline (module M00015, complete in this genome):
1) L-Glutamate <=> L-Glutamyl 5-phosphate. ATP + L-Glutamate <=> ADP + L-Glutamyl 5-phosphate (R00239, EC 2.7.2.11). Catalysed by glutamate 5-kinase: proB (HC248_00520).
2) L-Glutamyl 5-phosphate <=> L-Glutamate 5-semialdehyde. L-Glutamate 5-semialdehyde + Orthophosphate + NADP+ <=> L-Glutamyl 5-phosphate + NADPH + H+ (R03313, EC 1.2.1.41). Catalysed by glutamate-5-semialdehyde dehydrogenase: proA_1 (HC248_00248).
3) L-Glutamate 5-semialdehyde <=> (S)-1-Pyrroline-5-carboxylate. L-Glutamate 5-semialdehyde <=> (S)-1-Pyrroline-5-carboxylate + H2O (R03314). Non-enzymatic.
4) (S)-1-Pyrroline-5-carboxylate <=> L-Proline. L-Proline + NADP+ <=> (S)-1-Pyrroline-5-carboxylate + NADPH + H+ (R01251, EC 1.5.1.2). Catalysed by pyrroline-5-carboxylate reductase: proC (HC248_03203).

Betaine biosynthesis, choline => betaine (module M00555, complete in this genome):
1) Choline <=> Betaine aldehyde. Choline + Acceptor <=> Betaine aldehyde + Reduced acceptor (R01025, EC 1.1.99.1). Catalysed by choline dehydrogenase: betA_1 (HC248_01876).
2) Betaine aldehyde <=> Betaine. Betaine aldehyde + NAD+ + H2O <=> Betaine + NADH + 2 H+ (R02565, EC 1.2.1.8). Catalysed by betaine-aldehyde dehydrogenase: betB_1 (HC248_01877), betB_3 (HC248_01975). Alternatively: Betaine aldehyde + NADP+ + H2O <=> Betaine + NADPH + 2 H+ (R02566, EC 1.2.1.8). Catalysed by betaine-aldehyde dehydrogenase: betB_1, betB_3.

Assimilatory nitrate reduction, nitrate => ammonia (module M00531, complete in this genome):
1) Nitrate <=> Nitrite. Nitrite + Acceptor + H2O <=> Nitrate + Reduced acceptor (R00798, EC 1.7.99.-). Catalysed by assimilatory nitrate reductase catalytic subunit: narB (HC248_02250).
2) Nitrite <=> Ammonia. Ammonia + 3 NAD+ + 2 H2O <=> Nitrite + 3 NADH + 3 H+ (R00787, EC 1.7.1.4). Catalysed by nitrite reductase [NAD(P)H] small subunit: nasE (HC248_02249); nitrite reductase [NAD(P)H] large subunit: nasD (HC248_02248). Alternatively: Ammonia + 3 NADP+ + 2 H2O <=> Nitrite + 3 NADPH + 3 H+ (R00789, EC 1.7.1.4). Catalysed by nitrite reductase [NAD(P)H] small subunit: nasE; nitrite reductase [NAD(P)H] large subunit: nasD.

Phosphatidylethanolamine (PE) biosynthesis, PA => PS => PE (module M00093, complete in this genome):
1) Phosphatidate <=> CDP-diacylglycerol. CTP + Phosphatidate <=> Diphosphate + CDP-diacylglycerol (R01799, EC 2.7.7.41). Catalysed by phosphatidate cytidylyltransferase: cdsA (HC248_02209).
2) CDP-diacylglycerol <=> Phosphatidylserine. CDP-diacylglycerol + L-Serine <=> CMP + Phosphatidylserine (R01800, EC 2.7.8.8). Catalysed by CDP-diacylglycerol---serine O-phosphatidyltransferase: pcs (HC248_02082).
3) Phosphatidylserine <=> Phosphatidylethanolamine. Phosphatidylserine <=> Phosphatidylethanolamine + CO2 (R02055, EC 4.1.1.65). Catalysed by phosphatidylserine decarboxylase: psd (HC248_03522).

Arginine biosynthesis, ornithine => arginine (module M00844, complete in this genome):
1) Carbamoyl phosphate + L-Ornithine <=> L-Citrulline. Carbamoyl phosphate + L-Ornithine <=> Orthophosphate + L-Citrulline (R01398, EC 2.1.3.3). Catalysed by ornithine carbamoyltransferase: argF (HC248_01022).
2) L-Citrulline + L-Aspartate <=> N-(L-Arginino)succinate. ATP + L-Citrulline + L-Aspartate <=> AMP + Diphosphate + N-(L-Arginino)succinate (R01954, EC 6.3.4.5). Catalysed by argininosuccinate synthase: argG (HC248_02654).
3) N-(L-Arginino)succinate <=> L-Arginine + Fumarate. N-(L-Arginino)succinate <=> Fumarate + L-Arginine (R01086, EC 4.3.2.1). Catalysed by argininosuccinate lyase: argH (HC248_00758).

GDP-Man biosynthesis, Fru-6P => GDP-Man (module M01000, complete in this genome):
1) D-Fructose 6-phosphate <=> D-Mannose 6-phosphate. D-Mannose 6-phosphate <=> D-Fructose 6-phosphate (R00772, EC 5.3.1.8). Catalysed by mannose-1-phosphate guanylyltransferase / mannose-6-phosphate isomerase: manC1 (HC248_00271).
2) D-Mannose 6-phosphate <=> D-Mannose 1-phosphate (R01818, EC 5.4.2.8). Catalysed by phosphomannomutase: algC (HC248_02630).
3) D-Mannose 1-phosphate <=> GDP-mannose. GTP + D-Mannose 1-phosphate <=> Diphosphate + GDP-mannose (R00885, EC 2.7.7.13). Catalysed by mannose-1-phosphate guanylyltransferase / mannose-6-phosphate isomerase: manC1.

GDP-D-Rha biosynthesis, GDP-Man => GDP-D-Rha (module M01018, complete in this genome):
1) GDP-mannose <=> GDP-4-dehydro-6-deoxy-D-mannose. GDP-mannose <=> GDP-4-dehydro-6-deoxy-D-mannose + H2O (R00888, EC 4.2.1.47). Catalysed by GDPmannose 4,6-dehydratase: gmd (HC248_00497).
2) GDP-4-dehydro-6-deoxy-D-mannose <=> GDP-6-deoxy-D-mannose. GDP-6-deoxy-D-mannose + NAD+ <=> GDP-4-dehydro-6-deoxy-D-mannose + NADH + H+ (R03397, EC 1.1.1.281). Catalysed by GDP-4-dehydro-6-deoxy-D-mannose reductase: rmd (HC248_00496). Alternatively: GDP-6-deoxy-D-mannose + NADP+ <=> GDP-4-dehydro-6-deoxy-D-mannose + NADPH + H+ (R03399, EC 1.1.1.281). Catalysed by GDP-4-dehydro-6-deoxy-D-mannose reductase: rmd.
